Vitamin A metabolism in Escherichia coli E128010
Subsystem of AGORA2 Escherichia coli E128010, a genome-scale metabolic model of Escherichia coli E128010, version 2.01. It holds 6 reactions and 10 genes.

1. Retinol Dehydrogenase (All-Trans) (RDH1), EC 1.1.1.1, 1.1.1.105
   NAD+ + All-trans-Retinol <-> H+ + NADH + All-trans-Retinal  (cytosol)
   Genes: WP_001306295.1 or ECE128010_RS17775 or ECE128010_RS16115 or WP_000737339.1 or ECE128010_RS10215 or ECE128010_RS10685
   Rhea 21287; KEGG R02124; MetaNetX MNXR103439

2. Retinal Dehydrogenase (RADH), EC 1.2.1.36
   H2O + NAD+ + All-trans-Retinal -> 2 H+ + NADH + all-trans-retinoate  (cytosol)
   Genes: ECE128010_RS23465
   Rhea 42083; KEGG R02123; MetaNetX MNXR103412

3. Retinol Isomerase (11-Cis) (RETI1), EC 5.2.1.7
   All-trans-Retinol <-> 11-cis-retinol  (cytosol)
   Genes: WP_001216325.1
   MetaNetX MNXR104002

4. Long-Chain-Alcohol O-Fatty-Acyltransferase (HMR_6671), EC 2.3.1.75, 2.3.1.76, 2.3.1.135
   Palmitoyl-CoA (n-C16:0CoA) + 11-cis-retinol <-> 11-Cis-Retinyl-Palmitate + CoA  (cytosol)
   Genes: ECE128010_RS14605 or WP_000086722.1
   KEGG R08381

5. Acyl-CoA:retinol O-acyltransferase (RTNLAT)
   Acyl coenzyme A + All-trans-Retinol <-> Retinyl Ester + CoA + H+  (cytosol)
   Genes: ECE128010_RS14605 or WP_000086722.1

6. retinal:NAD+ oxidoreductase (RTNLOR)
   9-cis-Retinal + H2O + NAD+ <-> 9-cis-retinoate + 2 H+ + NADH  (cytosol)
   Genes: ECE128010_RS23465

Genes: ECE128010_RS14605, WP_000086722.1, ECE128010_RS23465, WP_001306295.1, ECE128010_RS17775, ECE128010_RS16115, WP_000737339.1, ECE128010_RS10215, ECE128010_RS10685, WP_001216325.1